Pyrimidine metabolism in an organism or community that the file does not name
Subsystem of SRR9219922.asm1 (Gibbons-Lab/2021_microbiome_course_data), a genome-scale metabolic model of an organism or community that the file does not name. It holds 21 reactions and 7 genes.
The model file names no subsystems; reactions are grouped by the subsystem or pathway that their identifiers have in BiGG, VMH, KEGG or MetaCyc, so a group may be only a fragment of its pathway.

1. DATP:cytidine 5'-phosphotransferase (DATCY), EC 2.7.1.48
   Cytidine + DATP => CMP + DADP + H+  (cytosol)
   Genes: k141_429_11

2. DATP:uridine 5'-phosphotransferase (DATUP), EC 2.7.1.48
   DATP + Uridine => DADP + H+ + UMP  (cytosol)
   Genes: k141_429_11

3. DCMP deaminase (DCMPDA), EC 3.5.4.12
   DCMP + H2O + H+ => DUMP + Ammonium  (cytosol)
   Genes: k141_209_3

4. DGTP:cytidine 5'-phosphotransferase (DGTCY), EC 2.7.1.48
   Cytidine + DGTP => CMP + DGDP + H+  (cytosol)
   Genes: k141_429_11

5. DGTP:uridine 5'-phosphotransferase (DGTUP), EC 2.7.1.48
   DGTP + Uridine => DGDP + H+ + UMP  (cytosol)
   Genes: k141_429_11

6. Dihydropyrimidinase (DHPD), EC 3.5.2.2
   5,6-dihydrouracil + H2O => N-Carbamoyl-beta-alanine + H+  (cytosol)
   Genes: k141_238_27

7. Beta-ureidopropionase (BUPN), EC 3.5.1.6
   N-Carbamoyl-beta-alanine + H2O + 2 H+ => Beta-Alanine + CO2 + Ammonium  (cytosol)
   Genes: k141_202_16

8. DTTP:cytidine 5'-phosphotransferase (DTTGY), EC 2.7.1.48
   Cytidine + DTTP => CMP + DTDP + H+  (cytosol)
   Genes: k141_429_11

9. DTTP:uridine 5'-phosphotransferase (DTTUP), EC 2.7.1.48
   DTTP + Uridine => DTDP + H+ + UMP  (cytosol)
   Genes: k141_429_11

10. Nucleoside-triphosphatase (UTP) (NTP7), EC 3.1.3.2, 3.6.1.15, 3.6.1.39, 3.6.1.5
   H2O + UTP => H+ + Phosphate + UDP  (cytosol)
   Genes: k141_73_53

11. RNTR3_2
   CTP + Reduced FMN => DCTP + FMN C17H19N4O9P + H2O  (cytosol)
   Genes: k141_102_15

12. DCTP:cytidine 5'-phosphotransferase (DCTCP), EC 2.7.1.48
   Cytidine + DCTP => CMP + DCDP + H+  (cytosol)
   Genes: k141_429_11

13. DCTP:uridine 5'-phosphotransferase (DCTUP), EC 2.7.1.48
   DCTP + Uridine => DCDP + H+ + UMP  (cytosol)
   Genes: k141_429_11

14. RNTR4_2
   Reduced FMN + UTP => DUTP + FMN C17H19N4O9P + H2O  (cytosol)
   Genes: k141_102_15

15. DUTP:cytidine 5'-phosphotransferase (DUTCP), EC 2.7.1.48
   Cytidine + DUTP <=> CMP + DUDP + H+  (cytosol)
   Genes: k141_429_11

16. DUTP:uridine 5'-phosphotransferase (DUTUP), EC 2.7.1.48
   DUTP + Uridine => DUDP + H+ + UMP  (cytosol)
   Genes: k141_429_11

17. UTP:cytidine 5'-phosphotransferase (UTCY), EC 2.7.1.48
   Cytidine + UTP => CMP + H+ + UDP  (cytosol)
   Genes: k141_429_11

18. UTP:uridine 5'-phosphotransferase (UTUP), EC 2.7.1.48
   Uridine + UTP => H+ + UDP + UMP  (cytosol)
   Genes: k141_429_11

19. ITP:cytidine 5'-phosphotransferase (ITCY), EC 2.7.1.48
   Cytidine + ITP => CMP + H+ + IDP  (cytosol)
   Genes: k141_429_11

20. Pyruvate kinase(5) (PYK5), EC 2.7.1.40
   H+ + IDP + Phosphoenolpyruvate => ITP + Pyruvate  (cytosol)
   Genes: k141_71_7

21. Uridine kinase (ITP:Uridine) (URIK3), EC 2.7.1.48
   ITP + Uridine => H+ + IDP + UMP  (cytosol)
   Genes: k141_429_11